Reactions with no subsystem in an organism or community that the file does not name (part 213 of 453)
Subsystem of ATLASmodel_new (apachecolab/GEM-Generation-Pipeline), a genome-scale metabolic model of an organism or community that the file does not name. It holds 133845 reactions.

56236. R62641
   ATP + 2-Deoxy-D-ribose 1,5-bisphosphate <=> 2-Deoxy-D-ribose 1-phosphate + Adenosine tetraphosphate

56237. R62519
   ATP + Dihydrostreptomycin 6-phosphate <=> Dihydrostreptomycin + Adenosine tetraphosphate

56238. R62529
   ATP + CMP <=> Cytidine + Adenosine tetraphosphate

56239. R62530
   ATP + FMN <=> Riboflavin + Adenosine tetraphosphate

56240. R62373
   ATP + Riboflavin <=> Orthophosphate + FAD

56241. R62502
   ATP + FAD <=> Riboflavin + Bis(5'-adenosyl) pentaphosphate

56242. R62852
   NADPH + Riboflavin <=> NADH|DPNH|Reducednicotinamide adenine dinucleotide| + FMN

56243. R62751
   NADPH + dTDP <=> NADH|DPNH|Reducednicotinamide adenine dinucleotide| + dTTP

56244. R62752
   NADPH + dTMP <=> NADH|DPNH|Reducednicotinamide adenine dinucleotide| + dTDP

56245. R44713
   dTDP + Tripteroside <=> dTDP-glucose + Norathyriol

56246. R44715
   dTDP + Lucenin-2 <=> dTDP-glucose + Orientin

56247. R44718
   dTDP + Echinacoside <=> dTDP-glucose + Verbascoside

56248. R44720
   dTDP + Lancerin <=> dTDP-glucose + Gentisein

56249. R44721
   dTDP + Mangiferin <=> dTDP-glucose + Norathyriol

56250. R44726
   dTDP + Daidzin <=> dTDP-glucose + Daidzein

56251. R44729
   dTDP + Chrysophanol 8-O-beta-D-glucoside <=> dTDP-glucose + Chrysophanol

56252. R44730
   dTDP + Genistein 8-C-glucoside <=> dTDP-glucose + Genistein

56253. R43766
   GDP-mannose + Genistein <=> GDP + Genistein 7-O-beta-D-glucoside

56254. R126559
   H2O + Malonylgenistin <=> Malonate + Genistein 7-O-beta-D-glucoside

56255. R118200
   Malonate + 3-Hydroxyisovaleryl-CoA <=> Malonyl-CoA + 3-Hydroxyisovalerate

56256. R118004
   Succinyl-CoA + 3-Hydroxyisovalerate <=> Succinate + 3-Hydroxyisovaleryl-CoA

56257. R117932
   Succinate + p-Coumaroyl-CoA <=> Succinyl-CoA + 4-Coumarate

56258. R18713
   2 NADPH + Oxygen + H+ + 2''-o-p-Coumaroylaloesin <=> H2O + 2 NADP+|NADP|Nicotinamideadenine dinucleotide phosphate|beta-Nicotinamideadenine dinucleotide phosphate|TPN|Triphosphopyridinenucleotide| + 4-Coumarate + Aloesin

56259. R18560
   2 NADPH + Oxygen + H+ + 2-Hydroxy-6-oxo-6-(2-carboxyphenyl)-hexa-2,4-dienoate <=> H2O + 2 NADP+|NADP|Nicotinamideadenine dinucleotide phosphate|beta-Nicotinamideadenine dinucleotide phosphate|TPN|Triphosphopyridinenucleotide| + 2-Hydroxymuconate semialdehyde + Salicylate

56260. R18641
   2 NADPH + Oxygen + H+ + Isoelemicin <=> H2O + 2 NADP+|NADP|Nicotinamideadenine dinucleotide phosphate|beta-Nicotinamideadenine dinucleotide phosphate|TPN|Triphosphopyridinenucleotide| + Antiarol + Propylene

56261. R18645
   2 NADPH + Oxygen + H+ + Leonurine <=> H2O + 2 NADP+|NADP|Nicotinamideadenine dinucleotide phosphate|beta-Nicotinamideadenine dinucleotide phosphate|TPN|Triphosphopyridinenucleotide| + Syringic acid + 4-Guanidino-1-butanol

56262. R126626
   H2O + Leonurine <=> Syringic acid + 4-Guanidino-1-butanol

56263. R131698
   Syringic acid <=> CO2 + 2,6-Dimethoxyphenol

56264. R18784
   2 NADPH + Oxygen + H+ + Fluoroacetamide <=> H2O + 2 NADP+|NADP|Nicotinamideadenine dinucleotide phosphate|beta-Nicotinamideadenine dinucleotide phosphate|TPN|Triphosphopyridinenucleotide| + Ammonia + Fluoroacetate

56265. R118792
   (S)-Malate + Fluoroacetyl-CoA <=> L-Malyl-CoA + Fluoroacetate

56266. R118788
   (S)-Malate + beta-Phenylalanoyl-CoA <=> L-Malyl-CoA + L-beta-Phenylalanine

56267. R48931
   L-Arginine + 3-Oxo-3-phenylpropanoate <=> 5-Guanidino-2-oxopentanoate + L-beta-Phenylalanine

56268. R49076
   2-Oxoglutaramate + L-beta-Phenylalanine <=> L-Glutamine + 3-Oxo-3-phenylpropanoate

56269. R49220
   Hydroxypyruvate + L-beta-Phenylalanine <=> L-Serine + 3-Oxo-3-phenylpropanoate

56270. R49508
   4-Methylthio-2-oxobutanoic acid + L-beta-Phenylalanine <=> L-Methionine + 3-Oxo-3-phenylpropanoate

56271. R49778
   5-Amino-2-oxopentanoic acid + L-beta-Phenylalanine <=> L-Ornithine + 3-Oxo-3-phenylpropanoate

56272. R49927
   Indolepyruvate + L-beta-Phenylalanine <=> L-Tryptophan + 3-Oxo-3-phenylpropanoate

56273. R50065
   Phenylpyruvate + L-beta-Phenylalanine <=> L-Phenylalanine + 3-Oxo-3-phenylpropanoate

56274. R50202
   3-(4-Hydroxyphenyl)pyruvate + L-beta-Phenylalanine <=> L-Tyrosine + 3-Oxo-3-phenylpropanoate

56275. R50234
   Acetaldehyde + L-beta-Phenylalanine <=> Ethylamine + 3-Oxo-3-phenylpropanoate

56276. R50476
   Mercaptopyruvate + L-beta-Phenylalanine <=> L-Cysteine + 3-Oxo-3-phenylpropanoate

56277. R50610
   3-Oxopropanoate + L-beta-Phenylalanine <=> beta-Alanine + 3-Oxo-3-phenylpropanoate

56278. R50878
   4-Methyl-2-oxopentanoate + L-beta-Phenylalanine <=> L-Leucine + 3-Oxo-3-phenylpropanoate

56279. R50859
   4-Methyl-2-oxopentanoate + L-Normetanephrine <=> L-Leucine + 3-Methoxy-4-hydroxyphenylglycolaldehyde

56280. R50860
   L-Leucine + 3-Sulfinylpyruvate <=> 4-Methyl-2-oxopentanoate + 3-Sulfino-L-alanine

56281. R50861
   L-Leucine + 3-Sulfopyruvate <=> 4-Methyl-2-oxopentanoate + L-Cysteate

56282. R50862
   L-Leucine + 6-Acetamido-2-oxohexanoate <=> 4-Methyl-2-oxopentanoate + N6-Acetyl-L-lysine

56283. R49746
   5-Amino-2-oxopentanoic acid + N6-Acetyl-L-lysine <=> L-Ornithine + 6-Acetamido-2-oxohexanoate

56284. R49911
   L-Tryptophan + 6-Acetamido-2-oxohexanoate <=> Indolepyruvate + N6-Acetyl-L-lysine

56285. R50049
   L-Phenylalanine + 6-Acetamido-2-oxohexanoate <=> Phenylpyruvate + N6-Acetyl-L-lysine

56286. R49994
   Phenylpyruvate + 7,8-Diaminononanoate <=> L-Phenylalanine + 8-Amino-7-oxononanoate

56287. R50000
   L-Phenylalanine + 3,5-Diiodo-4-hydroxyphenylpyruvate <=> Phenylpyruvate + 3,5-Diiodo-L-tyrosine

56288. R50011
   L-Phenylalanine + 4,5-Dioxopentanoate <=> Phenylpyruvate + 5-Aminolevulinate

56289. R50015
   L-Phenylalanine + 2-Hydroxy-3-oxosuccinate <=> Phenylpyruvate + erythro-3-Hydroxy-Ls-aspartate

56290. R50022
   L-Phenylalanine + 2-Dehydro-D-galactonate <=> Phenylpyruvate + 2-Amino-2-deoxy-D-gluconate

56291. R50023
   L-Phenylalanine + 3,5,3'-Triiodothyropyruvate <=> Phenylpyruvate + Triiodothyronine

56292. R50025
   L-Phenylalanine + Peptidyl-allysyl-peptide <=> Phenylpyruvate + Peptidyl-L-lysyl-peptide

56293. R50027
   L-Phenylalanine + L-2-Amino-6-oxoheptanedioate <=> Phenylpyruvate + LL-2,6-Diaminoheptanedioate

56294. R50028
   L-Phenylalanine + 3-Iodo-4-hydroxyphenylpyruvate <=> Phenylpyruvate + 3-Iodo-L-tyrosine

56295. R50030
   L-Phenylalanine + 3-(3,4-Dihydroxyphenyl)pyruvate <=> Phenylpyruvate + 3,4-Dihydroxy-L-phenylalanine

56296. R50031
   L-Phenylalanine + S-(4-Bromophenyl)-mercaptopyruvate <=> Phenylpyruvate + S-(4-Bromophenyl)-L-cysteine

56297. R50032
   Phenylpyruvate + 3,5-Dibromo-L-tyrosine <=> L-Phenylalanine + 3,5-Dibromo-4-hydroxyphenylpyruvate

56298. R49712
   5-Amino-2-oxopentanoic acid + 3,5-Dibromo-L-tyrosine <=> L-Ornithine + 3,5-Dibromo-4-hydroxyphenylpyruvate

56299. R49894
   L-Tryptophan + 3,5-Dibromo-4-hydroxyphenylpyruvate <=> Indolepyruvate + 3,5-Dibromo-L-tyrosine

56300. R50169
   3-(4-Hydroxyphenyl)pyruvate + 3,5-Dibromo-L-tyrosine <=> L-Tyrosine + 3,5-Dibromo-4-hydroxyphenylpyruvate

56301. R50311
   Ethylamine + 3,5-Dibromo-4-hydroxyphenylpyruvate <=> Acetaldehyde + 3,5-Dibromo-L-tyrosine

56302. R50443
   L-Cysteine + 3,5-Dibromo-4-hydroxyphenylpyruvate <=> Mercaptopyruvate + 3,5-Dibromo-L-tyrosine

56303. R50577
   beta-Alanine + 3,5-Dibromo-4-hydroxyphenylpyruvate <=> 3-Oxopropanoate + 3,5-Dibromo-L-tyrosine

56304. R50567
   beta-Alanine + 2-Dehydro-D-galactonate <=> 3-Oxopropanoate + 2-Amino-2-deoxy-D-gluconate

56305. R50568
   beta-Alanine + 3,5,3'-Triiodothyropyruvate <=> 3-Oxopropanoate + Triiodothyronine

56306. R49694
   L-Ornithine + 3,5,3'-Triiodothyropyruvate <=> 5-Amino-2-oxopentanoic acid + Triiodothyronine

56307. R49885
   L-Tryptophan + 3,5,3'-Triiodothyropyruvate <=> Indolepyruvate + Triiodothyronine

56308. R50160
   L-Tyrosine + 3,5,3'-Triiodothyropyruvate <=> 3-(4-Hydroxyphenyl)pyruvate + Triiodothyronine

56309. R50115
   L-Arogenate + 3-(4-Hydroxyphenyl)pyruvate <=> L-Tyrosine + Prephenate

56310. R50267
   Prephenate + Ethylamine <=> Acetaldehyde + L-Arogenate

56311. R50390
   L-Cysteine + Prephenate <=> L-Arogenate + Mercaptopyruvate

56312. R51591
   Prephenate + Benzylamine <=> Aromatic aldehyde + L-Arogenate

56313. R51566
   Aromatic aldehyde + L-beta-Phenylalanine <=> 3-Oxo-3-phenylpropanoate + Benzylamine

56314. R51570
   4-(2-Aminophenyl)-2,4-dioxobutanoate + Benzylamine <=> Aromatic aldehyde + L-Kynurenine

56315. R51571
   Succinate semialdehyde + Benzylamine <=> Aromatic aldehyde + 4-Aminobutanoate

56316. R51572
   4-Hydroxyphenylacetaldehyde + Benzylamine <=> Aromatic aldehyde + Tyramine

56317. R51573
   3-Sulfopyruvate + Benzylamine <=> Aromatic aldehyde + L-Cysteate

56318. R51574
   Indole-3-acetaldehyde + Benzylamine <=> Aromatic aldehyde + Tryptamine

56319. R51575
   (S)-3-Methyl-2-oxopentanoic acid + Benzylamine <=> Aromatic aldehyde + L-Isoleucine

56320. R51576
   4,5-Dioxopentanoate + Benzylamine <=> Aromatic aldehyde + 5-Aminolevulinate

56321. R51577
   5-Oxopentanoate + Benzylamine <=> Aromatic aldehyde + 5-Aminopentanoate

56322. R51578
   Sulfoacetaldehyde + Benzylamine <=> Aromatic aldehyde + Taurine

56323. R51579
   3-(3,4-Dihydroxyphenyl)pyruvate + Benzylamine <=> Aromatic aldehyde + 3,4-Dihydroxy-L-phenylalanine

56324. R51580
   Imidazole-4-acetaldehyde + Benzylamine <=> Aromatic aldehyde + Histamine

56325. R51582
   Formylpyruvate + Benzylamine <=> Aromatic aldehyde + L-Aspartate 4-semialdehyde

56326. R51583
   3,4-Dihydroxymandelaldehyde + Benzylamine <=> Aromatic aldehyde + L-Noradrenaline

56327. R51584
   Aromatic aldehyde + 3-Sulfino-L-alanine <=> 3-Sulfinylpyruvate + Benzylamine

56328. R51585
   L-2-Amino-6-oxoheptanedioate + Benzylamine <=> Aromatic aldehyde + LL-2,6-Diaminoheptanedioate

56329. R51586
   Benzylamine + Succinic aldehyde <=> Aromatic aldehyde + 4-Aminobutyraldehyde

56330. R51587
   5-Hydroxyindolepyruvate + Benzylamine <=> Aromatic aldehyde + 5-Hydroxy-L-tryptophan

56331. R51588
   4-Methylene-2-oxoglutarate + Benzylamine <=> Aromatic aldehyde + 4-Methylene-L-glutamate

56332. R51589
   5-Hydroxyindoleacetaldehyde + Benzylamine <=> Aromatic aldehyde + Serotonin

56333. R51590
   Pyridoxal + Benzylamine <=> Aromatic aldehyde + Pyridoxamine

56334. R51592
   (7R)-7-(5-Carboxy-5-oxopentanoyl)aminocephalosporinate + Benzylamine <=> Aromatic aldehyde + Cephalosporin C

56335. R51593
   3-Phosphonooxypyruvate + Benzylamine <=> Aromatic aldehyde + O-Phospho-L-serine

56336. R51594
   Aromatic aldehyde + Aromatic amino acid <=> Aromatic oxo acid + Benzylamine

56337. R51595
   Oxomalonate + Benzylamine <=> Aromatic aldehyde + Aminomalonate

56338. R51596
   2-Oxoadipate + Benzylamine <=> Aromatic aldehyde + L-2-Aminoadipate

56339. R51597
   3-Aminopropanal + Benzylamine <=> Aromatic aldehyde + 1,3-Diaminopropane

56340. R51599
   2,5-Dioxopentanoate + Benzylamine <=> Aromatic aldehyde + 5-Amino-2-oxopentanoic acid

56341. R51600
   (S)-5-Amino-3-oxohexanoic acid + Benzylamine <=> Aromatic aldehyde + (3S,5S)-3,5-Diaminohexanoate

56342. R50962
   4-Aminobutyraldehyde + (3S,5S)-3,5-Diaminohexanoate <=> Putrescine + (S)-5-Amino-3-oxohexanoic acid

56343. R50936
   Putrescine + 2-Oxohexanoic acid <=> 4-Aminobutyraldehyde + L-Norleucine

56344. R50128
   3-(4-Hydroxyphenyl)pyruvate + L-Norleucine <=> L-Tyrosine + 2-Oxohexanoic acid

56345. R50121
   L-Tyrosine + (S)-3-Methyl-2-oxopentanoic acid <=> L-Isoleucine + 3-(4-Hydroxyphenyl)pyruvate

56346. R50129
   L-Tyrosine + Oxomalonate <=> Aminomalonate + 3-(4-Hydroxyphenyl)pyruvate

56347. R50130
   L-Tyrosine + Aromatic oxo acid <=> Aromatic amino acid + 3-(4-Hydroxyphenyl)pyruvate

56348. R50131
   L-Cysteine + 3-(4-Hydroxyphenyl)pyruvate <=> L-Tyrosine + Mercaptopyruvate

56349. R50132
   7,8-Diaminononanoate + 3-(4-Hydroxyphenyl)pyruvate <=> L-Tyrosine + 8-Amino-7-oxononanoate

56350. R50135
   L-Tyrosine + 4-Hydroxy-2-oxoglutarate <=> 3-(4-Hydroxyphenyl)pyruvate + 4-Hydroxy-L-glutamate

56351. R50137
   3,5-Diiodo-L-tyrosine + 3-(4-Hydroxyphenyl)pyruvate <=> L-Tyrosine + 3,5-Diiodo-4-hydroxyphenylpyruvate

56352. R50278
   Ethylamine + 3,5-Diiodo-4-hydroxyphenylpyruvate <=> Acetaldehyde + 3,5-Diiodo-L-tyrosine

56353. R42196
   H2O + Acetaldehyde + S-Acetyldihydrolipoamide <=> Dihydrolipoamide + (R)-3-Hydroxybutanoate

56354. R41456
   L-Cysteine + S-Acetyldihydrolipoamide <=> Dihydrolipoamide + Acetylcysteine

56355. R41026
   Protein glutamate + AMCC <=> CO2 + Acetylcysteine + Protein N5-methyl-L-glutamine

56356. R129794
   H2O + Protein N5-methyl-L-glutamine <=> Methylamine + Protein glutamate

56357. R129989
   H2O + N-Methylhexanamide <=> Methylamine + Hexanoic acid

56358. R118860
   (S)-Malate + Hexanoyl-CoA <=> Hexanoic acid + L-Malyl-CoA

56359. R118925
   Palmitoyl-CoA + Hexanoic acid <=> Hexadecanoic acid + Hexanoyl-CoA

56360. R118920
   Palmitoyl-CoA + (R)-3-Hydroxybutanoate <=> Hexadecanoic acid + (S)-3-Hydroxybutanoyl-CoA

56361. R119041
   Citrate + (S)-3-Hydroxybutanoyl-CoA <=> (3S)-Citryl-CoA + (R)-3-Hydroxybutanoate

56362. R118954
   Palmitoyl-CoA + Fe(III)dicitrate <=> Citrate + Hexadecanoic acid + (3S)-Citryl-CoA

56363. R118981
   Citrate + Phenylglyoxylyl-CoA <=> (3S)-Citryl-CoA + alpha-Oxo-benzeneacetic acid

56364. R54486
   3,4-Dihydroxymandelaldehyde + L-Phenylglycine <=> L-Noradrenaline + alpha-Oxo-benzeneacetic acid

56365. R54586
   Succinic aldehyde + L-Phenylglycine <=> 4-Aminobutyraldehyde + alpha-Oxo-benzeneacetic acid

56366. R54665
   D-Glyceraldehyde + L-Phenylglycine <=> alpha-Oxo-benzeneacetic acid + 3-Aminopropane-1,2-diol

56367. R54770
   Phenylacetaldehyde + L-Phenylglycine <=> alpha-Oxo-benzeneacetic acid + Phenethylamine

56368. R54893
   3-Sulfino-L-alanine + alpha-Oxo-benzeneacetic acid <=> 3-Sulfinylpyruvate + L-Phenylglycine

56369. R54993
   5-Hydroxyindolepyruvate + L-Phenylglycine <=> 5-Hydroxy-L-tryptophan + alpha-Oxo-benzeneacetic acid

56370. R55089
   4-Methylene-2-oxoglutarate + L-Phenylglycine <=> 4-Methylene-L-glutamate + alpha-Oxo-benzeneacetic acid

56371. R55184
   L-2-Amino-6-oxoheptanedioate + L-Phenylglycine <=> LL-2,6-Diaminoheptanedioate + alpha-Oxo-benzeneacetic acid

56372. R55258
   alpha-Oxo-benzeneacetic acid + Vanillylamine <=> 4-Hydroxy-3-methoxy-benzaldehyde + L-Phenylglycine

56373. R55376
   5-Hydroxyindoleacetaldehyde + L-Phenylglycine <=> Serotonin + alpha-Oxo-benzeneacetic acid

56374. R55446
   Oxomalonate + L-Phenylglycine <=> Aminomalonate + alpha-Oxo-benzeneacetic acid

56375. R55540
   2-Oxohexanoic acid + L-Phenylglycine <=> L-Norleucine + alpha-Oxo-benzeneacetic acid

56376. R50287
   Ethylamine + 2-Oxohexanoic acid <=> Acetaldehyde + L-Norleucine

56377. R50403
   L-Cysteine + 2-Oxohexanoic acid <=> Mercaptopyruvate + L-Norleucine

56378. R51337
   Agmatine + 2-Oxohexanoic acid <=> L-Norleucine + 4-Guanidinobutanal

56379. R51464
   Ethanolamine + 2-Oxohexanoic acid <=> Glycolaldehyde + L-Norleucine

56380. R51611
   2-Oxohexanoic acid + Benzylamine <=> Aromatic aldehyde + L-Norleucine

56381. R51740
   2-Oxohexanoic acid + Isopropylamine <=> Acetone + L-Norleucine

56382. R51870
   4-Aminobutanoate + 2-Oxohexanoic acid <=> Succinate semialdehyde + L-Norleucine

56383. R51977
   Taurine + 2-Oxohexanoic acid <=> Sulfoacetaldehyde + L-Norleucine

56384. R52121
   Pyridoxamine + 2-Oxohexanoic acid <=> Pyridoxal + L-Norleucine

56385. R52245
   Prephenate + L-Norleucine <=> L-Arogenate + 2-Oxohexanoic acid

56386. R51720
   Prephenate + Isopropylamine <=> Acetone + L-Arogenate

56387. R51144
   3-Methyl-2-oxobutanoic acid + Isopropylamine <=> L-Valine + Acetone

56388. R51116
   3-Methyl-2-oxobutanoic acid + 1-(p-Hydroxyphenyl)ethylamine <=> L-Valine + 4'-Hydroxyacetophenone

56389. R51117
   3-Methyl-2-oxobutanoic acid + 3,5-Dichloro-L-tyrosine <=> L-Valine + 3,5-Dichloro-4-hydroxyphenylpyruvate

56390. R51118
   3-Methyl-2-oxobutanoic acid + 3-Amino-L-alanine <=> L-Valine + 2-Aminomalonate semialdehyde

56391. R51119
   3-Methyl-2-oxobutanoic acid + D-4-Hydroxyphenylglycine <=> L-Valine + 4-Hydroxyphenylglyoxylate

56392. R51120
   3-Methyl-2-oxobutanoic acid + Peptidyl-L-lysyl-peptide <=> L-Valine + Peptidyl-allysyl-peptide

56393. R51121
   3-Methyl-2-oxobutanoic acid + 2-Aminoethylphosphonate <=> L-Valine + Phosphonoacetaldehyde

56394. R51122
   3-Methyl-2-oxobutanoic acid + 6-Acetamido-3-aminohexanoate <=> L-Valine + 6-Acetamido-3-oxohexanoate

56395. R51123
   L-Valine + S-(4-Bromophenyl)-mercaptopyruvate <=> 3-Methyl-2-oxobutanoic acid + S-(4-Bromophenyl)-L-cysteine

56396. R51124
   3-Methyl-2-oxobutanoic acid + (2R,4S)-2,4-Diaminopentanoate <=> L-Valine + 2-Amino-4-oxopentanoic acid

56397. R51125
   L-Valine + 2-Hydroxy-3-oxosuccinate <=> 3-Methyl-2-oxobutanoic acid + erythro-3-Hydroxy-Ls-aspartate

56398. R51126
   3-Methyl-2-oxobutanoic acid + N-Succinyl-LL-2,6-diaminoheptanedioate <=> L-Valine + N-Succinyl-2-L-amino-6-oxoheptanedioate

56399. R51127
   3-Methyl-2-oxobutanoic acid + N6-Acetyl-LL-2,6-diaminoheptanedioate <=> L-Valine + N-Acetyl-L-2-amino-6-oxopimelate

56400. R51128
   3-Methyl-2-oxobutanoic acid + 2,5-Diaminohexanoate <=> L-Valine + 2-Amino-5-oxohexanoate

56401. R51130
   3-Methyl-2-oxobutanoic acid + N-Methylhistamine <=> L-Valine + Methylimidazole acetaldehyde

56402. R51132
   3-Methyl-2-oxobutanoic acid + Phenethylamine <=> L-Valine + Phenylacetaldehyde

56403. R51133
   3-Methyl-2-oxobutanoic acid + 3-Methoxytyramine <=> L-Valine + 3-Methoxy-4-hydroxyphenylacetaldehyde

56404. R51134
   3-Methyl-2-oxobutanoic acid + L-Normetanephrine <=> L-Valine + 3-Methoxy-4-hydroxyphenylglycolaldehyde

56405. R51137
   3-Methyl-2-oxobutanoic acid + 5-Hydroxykynurenine <=> L-Valine + 4-(2-Amino-5-hydroxyphenyl)-2,4-dioxobutanoate

56406. R51138
   3-Methyl-2-oxobutanoic acid + 2-Amino-3-phosphonopropanoate <=> L-Valine + 3-Phosphonopyruvate

56407. R51139
   3-Methyl-2-oxobutanoic acid + 4-Hydroxy-4-methylglutamate <=> L-Valine + Parapyruvate

56408. R51140
   L-Valine + 2-Oxo-3-hydroxy-4-phosphobutanoate <=> 3-Methyl-2-oxobutanoic acid + O-Phospho-4-hydroxy-L-threonine

56409. R51141
   3-Methyl-2-oxobutanoic acid + 3-Aminopropane-1,2-diol <=> L-Valine + D-Glyceraldehyde

56410. R51142
   3-Methyl-2-oxobutanoic acid + Clavaminic acid <=> L-Valine + Clavulanate-9-aldehyde

56411. R51143
   L-Valine + Glyoxal <=> 3-Methyl-2-oxobutanoic acid + Aminoacetaldehyde

56412. R51146
   L-Valine + Pyruvophenone <=> 3-Methyl-2-oxobutanoic acid + D-Cathinone

56413. R51149
   L-Valine + Hydroxypyruvaldehyde phosphate <=> 3-Methyl-2-oxobutanoic acid + 3-Amino-2-oxopropyl phosphate

56414. R51150
   3-Methyl-2-oxobutanoic acid + 3,5-Dihydroxy-phenylglycine <=> L-Valine + 3,5-Dihydroxyphenylglyoxylate

56415. R49085
   2-Oxoglutaramate + 3,5-Dihydroxy-phenylglycine <=> L-Glutamine + 3,5-Dihydroxyphenylglyoxylate

56416. R49229
   Hydroxypyruvate + 3,5-Dihydroxy-phenylglycine <=> L-Serine + 3,5-Dihydroxyphenylglyoxylate

56417. R49374
   Aldehyde + 3,5-Dihydroxy-phenylglycine <=> Primary amine + 3,5-Dihydroxyphenylglyoxylate

56418. R49517
   4-Methylthio-2-oxobutanoic acid + 3,5-Dihydroxy-phenylglycine <=> L-Methionine + 3,5-Dihydroxyphenylglyoxylate

56419. R49796
   5-Amino-2-oxopentanoic acid + 3,5-Dihydroxy-phenylglycine <=> L-Ornithine + 3,5-Dihydroxyphenylglyoxylate

56420. R49936
   Indolepyruvate + 3,5-Dihydroxy-phenylglycine <=> L-Tryptophan + 3,5-Dihydroxyphenylglyoxylate

56421. R50074
   Phenylpyruvate + 3,5-Dihydroxy-phenylglycine <=> L-Phenylalanine + 3,5-Dihydroxyphenylglyoxylate

56422. R50211
   3-(4-Hydroxyphenyl)pyruvate + 3,5-Dihydroxy-phenylglycine <=> L-Tyrosine + 3,5-Dihydroxyphenylglyoxylate

56423. R50349
   Acetaldehyde + 3,5-Dihydroxy-phenylglycine <=> Ethylamine + 3,5-Dihydroxyphenylglyoxylate

56424. R50485
   Mercaptopyruvate + 3,5-Dihydroxy-phenylglycine <=> L-Cysteine + 3,5-Dihydroxyphenylglyoxylate

56425. R50619
   3-Oxopropanoate + 3,5-Dihydroxy-phenylglycine <=> beta-Alanine + 3,5-Dihydroxyphenylglyoxylate

56426. R50754
   2-Oxobutanoate + 3,5-Dihydroxy-phenylglycine <=> D-2-Aminobutyrate + 3,5-Dihydroxyphenylglyoxylate

56427. R50887
   4-Methyl-2-oxopentanoate + 3,5-Dihydroxy-phenylglycine <=> L-Leucine + 3,5-Dihydroxyphenylglyoxylate

56428. R51018
   4-Aminobutyraldehyde + 3,5-Dihydroxy-phenylglycine <=> Putrescine + 3,5-Dihydroxyphenylglyoxylate

56429. R51280
   2-Oxosuccinamate + 3,5-Dihydroxy-phenylglycine <=> L-Asparagine + 3,5-Dihydroxyphenylglyoxylate

56430. R51417
   Agmatine + 3,5-Dihydroxyphenylglyoxylate <=> 4-Guanidinobutanal + 3,5-Dihydroxy-phenylglycine

56431. R51333
   Agmatine + Methylglyoxal <=> Aminoacetone + 4-Guanidinobutanal

56432. R51460
   Ethanolamine + Methylglyoxal <=> Glycolaldehyde + Aminoacetone

56433. R51610
   Methylglyoxal + Benzylamine <=> Aromatic aldehyde + Aminoacetone

56434. R51739
   Methylglyoxal + Isopropylamine <=> Acetone + Aminoacetone

56435. R51869
   4-Aminobutanoate + Methylglyoxal <=> Succinate semialdehyde + Aminoacetone

56436. R51973
   Taurine + Methylglyoxal <=> Sulfoacetaldehyde + Aminoacetone

56437. R52120
   Pyridoxamine + Methylglyoxal <=> Pyridoxal + Aminoacetone

56438. R52244
   Methylglyoxal + L-Arogenate <=> Prephenate + Aminoacetone

56439. R52370
   Methylglyoxal + L-2-Aminoadipate <=> 2-Oxoadipate + Aminoacetone

56440. R52468
   L-Kynurenine + Methylglyoxal <=> 4-(2-Aminophenyl)-2,4-dioxobutanoate + Aminoacetone

56441. R51699
   4-(2-Aminophenyl)-2,4-dioxobutanoate + Isopropylamine <=> Acetone + L-Kynurenine

56442. R51666
   Aromatic aldehyde + Isopropylamine <=> Acetone + Benzylamine

56443. R51601
   8-Amino-7-oxononanoate + Benzylamine <=> Aromatic aldehyde + 7,8-Diaminononanoate

56444. R51602
   3,5-Diiodo-4-hydroxyphenylpyruvate + Benzylamine <=> Aromatic aldehyde + 3,5-Diiodo-L-tyrosine

56445. R51603
   3-(Imidazol-4-yl)-2-oxopropyl phosphate + Benzylamine <=> Aromatic aldehyde + L-Histidinol phosphate

56446. R51612
   3-Oxopropionyl-CoA + Benzylamine <=> Aromatic aldehyde + beta-Alanyl-CoA

56447. R51613
   Adipate semialdehyde + Benzylamine <=> Aromatic aldehyde + 6-Aminohexanoate

56448. R51614
   Aromatic aldehyde + 1-Phenylethylamine <=> Acetophenone + Benzylamine

56449. R51615
   3,5,3'-Triiodothyropyruvate + Benzylamine <=> Aromatic aldehyde + Triiodothyronine

56450. R51616
   Aromatic aldehyde + (S)-Ureidoglycine <=> Oxalureate + Benzylamine

56451. R51617
   Aromatic aldehyde + Primary diamine <=> Formamide + Benzylamine

56452. R51618
   3-Iodo-4-hydroxyphenylpyruvate + Benzylamine <=> Aromatic aldehyde + 3-Iodo-L-tyrosine

56453. R51619
   3-Methylbutanal + Benzylamine <=> Aromatic aldehyde + 3-Methylbutanamine

56454. R51620
   N4-Acetylaminobutanal + Benzylamine <=> Aromatic aldehyde + N-Acetylputrescine

56455. R51621
   4-Methylaminobutanal + Benzylamine <=> Aromatic aldehyde + N-Methylputrescine

56456. R51622
   6-Acetamido-2-oxohexanoate + Benzylamine <=> Aromatic aldehyde + N6-Acetyl-L-lysine

56457. R51623
   beta-Ketoisocaproate + Benzylamine <=> Aromatic aldehyde + (3R)-beta-Leucine

56458. R51624
   4-(2-Amino-3-hydroxyphenyl)-2,4-dioxobutanoate + Benzylamine <=> Aromatic aldehyde + 3-Hydroxykynurenine

56459. R51625
   4-Hydroxy-2-oxoglutarate + Benzylamine <=> Aromatic aldehyde + 4-Hydroxy-L-glutamate

56460. R51626
   N-Methyl-2-oxoglutaramate + Benzylamine <=> Aromatic aldehyde + N5-Methyl-L-glutamine

56461. R51627
   N-Succinyl-L-glutamate 5-semialdehyde + Benzylamine <=> Aromatic aldehyde + N2-Succinyl-L-ornithine

56462. R51628
   Methyloxaloacetate + Benzylamine <=> Aromatic aldehyde + L-threo-3-Methylaspartate

56463. R51629
   Triacetate + Benzylamine <=> Aromatic aldehyde + (S)-5-Amino-3-oxohexanoic acid

56464. R51630
   4,5-Dioxopentanoate + Benzylamine <=> Aromatic aldehyde + (S)-4-Amino-5-oxopentanoate

56465. R51631
   2-Dehydro-D-galactonate + Benzylamine <=> Aromatic aldehyde + 2-Amino-2-deoxy-D-gluconate

56466. R51632
   3,4-Dihydroxyphenylacetaldehyde + Benzylamine <=> Aromatic aldehyde + Dopamine

56467. R51633
   (S)-Lactaldehyde + Benzylamine <=> Aromatic aldehyde + (R)-1-Aminopropan-2-ol

56468. R51634
   3,5-Dibromo-4-hydroxyphenylpyruvate + Benzylamine <=> Aromatic aldehyde + 3,5-Dibromo-L-tyrosine

56469. R51635
   Aromatic aldehyde + 3,5-Dinitro-L-tyrosine <=> 3,5-Dinitro-4-hydroxyphenylpyruvate + Benzylamine

56470. R51637
   Acetylpyruvate + Benzylamine <=> Aromatic aldehyde + 2-Amino-4-oxopentanoic acid

56471. R51638
   Aromatic aldehyde + 1-(p-Hydroxyphenyl)ethylamine <=> 4'-Hydroxyacetophenone + Benzylamine

56472. R51639
   3,5-Dichloro-4-hydroxyphenylpyruvate + Benzylamine <=> Aromatic aldehyde + 3,5-Dichloro-L-tyrosine

56473. R51640
   2-Aminomalonate semialdehyde + Benzylamine <=> Aromatic aldehyde + 3-Amino-L-alanine

56474. R51641
   4-Hydroxyphenylglyoxylate + Benzylamine <=> Aromatic aldehyde + D-4-Hydroxyphenylglycine

56475. R51642
   Aromatic aldehyde + Peptidyl-L-lysyl-peptide <=> Peptidyl-allysyl-peptide + Benzylamine

56476. R51643
   Phosphonoacetaldehyde + Benzylamine <=> Aromatic aldehyde + 2-Aminoethylphosphonate

56477. R51644
   6-Acetamido-3-oxohexanoate + Benzylamine <=> Aromatic aldehyde + 6-Acetamido-3-aminohexanoate

56478. R51645
   S-(4-Bromophenyl)-mercaptopyruvate + Benzylamine <=> Aromatic aldehyde + S-(4-Bromophenyl)-L-cysteine

56479. R51646
   2-Amino-4-oxopentanoic acid + Benzylamine <=> Aromatic aldehyde + (2R,4S)-2,4-Diaminopentanoate

56480. R51647
   2-Hydroxy-3-oxosuccinate + Benzylamine <=> Aromatic aldehyde + erythro-3-Hydroxy-Ls-aspartate

56481. R51648
   N-Succinyl-2-L-amino-6-oxoheptanedioate + Benzylamine <=> Aromatic aldehyde + N-Succinyl-LL-2,6-diaminoheptanedioate

56482. R51649
   N-Acetyl-L-2-amino-6-oxopimelate + Benzylamine <=> Aromatic aldehyde + N6-Acetyl-LL-2,6-diaminoheptanedioate

56483. R51650
   2-Amino-5-oxohexanoate + Benzylamine <=> Aromatic aldehyde + 2,5-Diaminohexanoate

56484. R51651
   Acetoacetyl-CoA + Benzylamine <=> Aromatic aldehyde + 3-Aminobutanoyl-CoA

56485. R51652
   Methylimidazole acetaldehyde + Benzylamine <=> Aromatic aldehyde + N-Methylhistamine

56486. R51653
   3''-Deamino-3''-oxonicotianamine + Benzylamine <=> Aromatic aldehyde + Nicotianamine

56487. R51654
   Phenylacetaldehyde + Benzylamine <=> Aromatic aldehyde + Phenethylamine

56488. R51655
   3-Methoxy-4-hydroxyphenylacetaldehyde + Benzylamine <=> Aromatic aldehyde + 3-Methoxytyramine

56489. R51656
   3-Methoxy-4-hydroxyphenylglycolaldehyde + Benzylamine <=> Aromatic aldehyde + L-Normetanephrine

56490. R51657
   Benzylamine + Malonaldehyde <=> Aromatic aldehyde + 3-Aminopropanal

56491. R51658
   Aromatic aldehyde + Se-Methyl-L-selenocysteine <=> Benzylamine + Methylselenopyruvate

56492. R51659
   4-(2-Amino-5-hydroxyphenyl)-2,4-dioxobutanoate + Benzylamine <=> Aromatic aldehyde + 5-Hydroxykynurenine

56493. R51660
   3-Phosphonopyruvate + Benzylamine <=> Aromatic aldehyde + 2-Amino-3-phosphonopropanoate

56494. R51661
   Parapyruvate + Benzylamine <=> Aromatic aldehyde + 4-Hydroxy-4-methylglutamate

56495. R51662
   2-Oxo-3-hydroxy-4-phosphobutanoate + Benzylamine <=> Aromatic aldehyde + O-Phospho-4-hydroxy-L-threonine

56496. R51663
   D-Glyceraldehyde + Benzylamine <=> Aromatic aldehyde + 3-Aminopropane-1,2-diol

56497. R51664
   Aromatic aldehyde + Clavaminic acid <=> Clavulanate-9-aldehyde + Benzylamine

56498. R51665
   Glyoxal + Benzylamine <=> Aromatic aldehyde + Aminoacetaldehyde

56499. R51668
   Benzylamine + Pyruvophenone <=> Aromatic aldehyde + D-Cathinone

56500. R51671
   Benzylamine + Hydroxypyruvaldehyde phosphate <=> Aromatic aldehyde + 3-Amino-2-oxopropyl phosphate

56501. R51672
   3,5-Dihydroxyphenylglyoxylate + Benzylamine <=> Aromatic aldehyde + 3,5-Dihydroxy-phenylglycine

56502. R131539
   2-Carboxybenzaldehyde <=> CO2 + Aromatic aldehyde

56503. R131873
   2 Aromatic aldehyde <=> Benzoin

56504. R132004
   (Hydroxymethylphenyl)succinyl-CoA <=> Succinyl-CoA + Aromatic aldehyde

56505. R132018
   Glucobarbarin <=> Aromatic aldehyde + Glucocapparin

56506. R132044
   (+)-Norephedrine <=> Aromatic aldehyde + Ethylamine

56507. R132046
   Phenylethanolamine <=> Aromatic aldehyde + Methylamine

56508. R132051
   L-threo-3-Phenylserine <=> Glycine + Aromatic aldehyde

56509. R129666
   H2O + Undecaprenyl-diphospho-N-acetylmuramoyl-(N-acetylglucosamine)-L-alanyl-D-isoglutaminyl-L-lysyl-(glycyl)-D-alanyl-D-alanine <=> Glycine + Undecaprenyl-diphospho-N-acetylmuramoyl-(N-acetylglucosamine)-L-alanyl-D-isoglutaminyl-L-lysyl-D-alanyl-D-alanine

56510. R129673
   H2O + Glycinexylidide <=> Glycine + 2,6-Dimethylaniline

56511. R129710
   H2O + Fortimicin A <=> Glycine + Fortimicin B

56512. R129698
   H2O + Formimidoyl-fortimicin A <=> N-Formiminoglycine + Fortimicin B

56513. R129707
   H2O + Istamycin A3 <=> N-Formiminoglycine + Sannamycin B

56514. R129711
   H2O + Sannamycin A <=> Glycine + Sannamycin B

56515. R129799
   H2O + Undecaprenyl-diphospho-N-acetylmuramoyl-(N-acetylglucosamine)-L-alanyl-D-glutamyl-LL-2,6-diaminopimeloyl-(glycyl)-D-alanyl-D-lactate <=> Glycine + Undecaprenyl-diphospho-N-acetylmuramoyl-(N-acetylglucosamine)-L-alanyl-D-glutamyl-LL-2,6-diaminopimeloyl-D-alanyl-D-Lactate

56516. R131366
   Undecaprenyl-diphospho-N-acetylmuramoyl-(N-acetylglucosamine)-L-alanyl-D-glutamyl-LL-2,6-diaminopimeloyl-D-alanyl-D-Lactate <=> CO2 + Undecaprenyl-diphospho-N-acetylmuramoyl-(N-acetylglucosamine)-L-alanyl-gamma-D-glutamyl-L-lysyl-D-alanyl-D-lactate

56517. R134184
   ATP + Glycine + Undecaprenyl-diphospho-N-acetylmuramoyl-(N-acetylglucosamine)-L-alanyl-D-glutamyl-LL-2,6-diaminopimeloyl-D-alanyl-D-Lactate <=> Diphosphate + AMP + Undecaprenyl-diphospho-N-acetylmuramoyl-(N-acetylglucosamine)-L-alanyl-D-glutamyl-LL-2,6-diaminopimeloyl-(glycyl)-D-alanyl-D-lactate

56518. R134690
   ATP + Glycine + Undecaprenyl-diphospho-N-acetylmuramoyl-(N-acetylglucosamine)-L-alanyl-D-glutamyl-LL-2,6-diaminopimeloyl-D-alanyl-D-Lactate <=> ADP + Orthophosphate + Undecaprenyl-diphospho-N-acetylmuramoyl-(N-acetylglucosamine)-L-alanyl-D-glutamyl-LL-2,6-diaminopimeloyl-(glycyl)-D-alanyl-D-lactate

56519. R129830
   H2O + Glutathione <=> Glycine + gamma-L-Glutamyl-L-cysteine

56520. R129935
   H2O + Glycylglycine <=> 2 Glycine

56521. R129936
   H2O + Glycylpeptide <=> Glycine + Amino acid

56522. R129938
   H2O + N-Acylglycine <=> Glycine + Carboxylate

56523. R129947
   H2O + Glycyl-leucine <=> Glycine + L-Leucine

56524. R50863
   4-Methyl-2-oxopentanoate + 1,3-Diaminopropane <=> L-Leucine + 3-Aminopropanal

56525. R50864
   L-Leucine + 4-(2-Amino-5-hydroxyphenyl)-2,4-dioxobutanoate <=> 4-Methyl-2-oxopentanoate + 5-Hydroxykynurenine

56526. R50865
   4-Methyl-2-oxopentanoate + N2-Succinyl-L-ornithine <=> L-Leucine + N-Succinyl-L-glutamate 5-semialdehyde

56527. R50867
   4-Methyl-2-oxopentanoate + 2,5-Diaminohexanoate <=> L-Leucine + 2-Amino-5-oxohexanoate

56528. R50868
   4-Methyl-2-oxopentanoate + N-Methylhistamine <=> L-Leucine + Methylimidazole acetaldehyde

56529. R50870
   L-Leucine + Methyloxaloacetate <=> 4-Methyl-2-oxopentanoate + L-threo-3-Methylaspartate

56530. R50871
   L-Leucine + Parapyruvate <=> 4-Methyl-2-oxopentanoate + 4-Hydroxy-4-methylglutamate

56531. R50872
   L-Leucine + 4-Methylene-2-oxoglutarate <=> 4-Methyl-2-oxopentanoate + 4-Methylene-L-glutamate

56532. R50873
   L-Leucine + 2-Oxo-3-hydroxy-4-phosphobutanoate <=> 4-Methyl-2-oxopentanoate + O-Phospho-4-hydroxy-L-threonine

56533. R50874
   4-Methyl-2-oxopentanoate + 6-Aminohexanoate <=> L-Leucine + Adipate semialdehyde

56534. R50876
   4-Methyl-2-oxopentanoate + Clavaminic acid <=> L-Leucine + Clavulanate-9-aldehyde

56535. R50877
   4-Methyl-2-oxopentanoate + Ethylendiamine dihydroiodide <=> L-Leucine + Aminoacetaldehyde

56536. R50879
   4-Methyl-2-oxopentanoate + 3-Methylbutanamine <=> L-Leucine + 3-Methylbutanal

56537. R50880
   4-Methyl-2-oxopentanoate + 1-Phenylethylamine <=> L-Leucine + Acetophenone

56538. R50881
   4-Methyl-2-oxopentanoate + beta-Phenylalanoyl-CoA <=> L-Leucine + Benzoyl acetyl-CoA

56539. R50882
   4-Methyl-2-oxopentanoate + N-Methylputrescine <=> L-Leucine + 4-Methylaminobutanal

56540. R50883
   4-Methyl-2-oxopentanoate + 1-(p-Hydroxyphenyl)ethylamine <=> L-Leucine + 4'-Hydroxyacetophenone

56541. R51932
   4-Methyl-2-oxopentanoate + (S)-Ureidoglycine <=> L-Leucine + Oxalureate

56542. R51933
   4-Methyl-2-oxopentanoate + Primary diamine <=> L-Leucine + Formamide

56543. R129878
   H2O + Angiotensin I <=> L-Leucine + Angiotensin (1-9)

56544. R129981
   H2O + N-Acetyl-L-leucine <=> Acetate + L-Leucine

56545. R130272
   H2O + Leucyl-leucine <=> 2 L-Leucine

56546. R130273
   H2O + N-Acetyl-leucyl-leucine <=> L-Leucine + N-Acetyl-L-leucine

56547. R131313
   L-Leucine <=> CO2 + 3-Methylbutanamine

56548. R48774
   3-Methylbutanamine + 6-Amino-2-oxohexanoate <=> L-Lysine + 3-Methylbutanal

56549. R48744
   L-Lysine + 4-(2-Amino-5-hydroxyphenyl)-2,4-dioxobutanoate <=> 6-Amino-2-oxohexanoate + 5-Hydroxykynurenine

56550. R48758
   L-Lysine + Parapyruvate <=> 6-Amino-2-oxohexanoate + 4-Hydroxy-4-methylglutamate

56551. R48760
   L-Lysine + 4-Methylene-2-oxoglutarate <=> 4-Methylene-L-glutamate + 6-Amino-2-oxohexanoate

56552. R48762
   L-Lysine + 2-Oxo-3-hydroxy-4-phosphobutanoate <=> 6-Amino-2-oxohexanoate + O-Phospho-4-hydroxy-L-threonine

56553. R48768
   6-Amino-2-oxohexanoate + Clavaminic acid <=> L-Lysine + Clavulanate-9-aldehyde

56554. R48757
   L-Lysine + Methyloxaloacetate <=> L-threo-3-Methylaspartate + L-2-Aminoadipate 6-semialdehyde

56555. R49068
   L-Glutamine + Methyloxaloacetate <=> 2-Oxoglutaramate + L-threo-3-Methylaspartate

56556. R49212
   L-Serine + Methyloxaloacetate <=> Hydroxypyruvate + L-threo-3-Methylaspartate

56557. R49186
   L-Serine + S-(4-Bromophenyl)-mercaptopyruvate <=> Hydroxypyruvate + S-(4-Bromophenyl)-L-cysteine

56558. R49190
   Hydroxypyruvate + N-Succinyl-LL-2,6-diaminoheptanedioate <=> L-Serine + N-Succinyl-2-L-amino-6-oxoheptanedioate

56559. R49046
   L-Glutamine + N-Succinyl-2-L-amino-6-oxoheptanedioate <=> 2-Oxoglutaramate + N-Succinyl-LL-2,6-diaminoheptanedioate

56560. R49350
   Aldehyde + N-Succinyl-LL-2,6-diaminoheptanedioate <=> Primary amine + N-Succinyl-2-L-amino-6-oxoheptanedioate

56561. R49718
   L-Ornithine + N-Succinyl-2-L-amino-6-oxoheptanedioate <=> 5-Amino-2-oxopentanoic acid + N-Succinyl-LL-2,6-diaminoheptanedioate

56562. R49897
   L-Tryptophan + N-Succinyl-2-L-amino-6-oxoheptanedioate <=> Indolepyruvate + N-Succinyl-LL-2,6-diaminoheptanedioate

56563. R49877
   L-Tryptophan + 2-Hydroxy-3-oxosuccinate <=> Indolepyruvate + erythro-3-Hydroxy-Ls-aspartate

56564. R49349
   Aldehyde + erythro-3-Hydroxy-Ls-aspartate <=> Primary amine + 2-Hydroxy-3-oxosuccinate

56565. R49678
   L-Ornithine + 2-Hydroxy-3-oxosuccinate <=> 5-Amino-2-oxopentanoic acid + erythro-3-Hydroxy-Ls-aspartate

56566. R50152
   L-Tyrosine + 2-Hydroxy-3-oxosuccinate <=> 3-(4-Hydroxyphenyl)pyruvate + erythro-3-Hydroxy-Ls-aspartate

56567. R50147
   3-(4-Hydroxyphenyl)pyruvate + (S)-4-Amino-5-oxopentanoate <=> L-Tyrosine + 4,5-Dioxopentanoate

56568. R50148
   L-Tyrosine + 4,5-Dioxopentanoate <=> 5-Aminolevulinate + 3-(4-Hydroxyphenyl)pyruvate

56569. R50154
   3-(4-Hydroxyphenyl)pyruvate + N5-Methyl-L-glutamine <=> L-Tyrosine + N-Methyl-2-oxoglutaramate

56570. R50303
   Ethylamine + N-Methyl-2-oxoglutaramate <=> Acetaldehyde + N5-Methyl-L-glutamine

56571. R50428
   L-Cysteine + N-Methyl-2-oxoglutaramate <=> Mercaptopyruvate + N5-Methyl-L-glutamine

56572. R50961
   Putrescine + N-Methyl-2-oxoglutaramate <=> 4-Aminobutyraldehyde + N5-Methyl-L-glutamine

56573. R51360
   Agmatine + N-Methyl-2-oxoglutaramate <=> 4-Guanidinobutanal + N5-Methyl-L-glutamine

56574. R51334
   Agmatine + D-Glyceraldehyde <=> 4-Guanidinobutanal + 3-Aminopropane-1,2-diol

56575. R51335
   Agmatine + Indole-3-acetaldehyde <=> Tryptamine + 4-Guanidinobutanal

56576. R51336
   Agmatine + Phenylacetaldehyde <=> 4-Guanidinobutanal + Phenethylamine

56577. R51338
   Agmatine + Oxomalonate <=> Aminomalonate + 4-Guanidinobutanal

56578. R51339
   Agmatine + Aromatic oxo acid <=> Aromatic amino acid + 4-Guanidinobutanal

56579. R51340
   Agmatine + 8-Amino-7-oxononanoate <=> 7,8-Diaminononanoate + 4-Guanidinobutanal

56580. R51343
   Agmatine + 4-Hydroxy-2-oxoglutarate <=> 4-Guanidinobutanal + 4-Hydroxy-L-glutamate

56581. R51345
   Agmatine + 3,5-Diiodo-4-hydroxyphenylpyruvate <=> 3,5-Diiodo-L-tyrosine + 4-Guanidinobutanal

56582. R51349
   Agmatine + Acetylpyruvate <=> 4-Guanidinobutanal + 2-Amino-4-oxopentanoic acid

56583. R51351
   Agmatine + Formylpyruvate <=> L-Aspartate 4-semialdehyde + 4-Guanidinobutanal

56584. R51352
   Agmatine + 3-Phosphonopyruvate <=> 4-Guanidinobutanal + 2-Amino-3-phosphonopropanoate

56585. R51353
   Agmatine + 4,5-Dioxopentanoate <=> 4-Guanidinobutanal + (S)-4-Amino-5-oxopentanoate

56586. R51354
   Agmatine + 4,5-Dioxopentanoate <=> 5-Aminolevulinate + 4-Guanidinobutanal

56587. R51355
   Agmatine + Methyl ethyl ketone <=> 4-Guanidinobutanal + Butylamine

56588. R51482
   Glycolaldehyde + Butylamine <=> Ethanolamine + Methyl ethyl ketone

56589. R51457
   Ethanolamine + Sulfoacetaldehyde <=> Taurine + Glycolaldehyde

56590. R51707
   Sulfoacetaldehyde + Isopropylamine <=> Acetone + Taurine

56591. R51676
   4-Hydroxy-3-methoxy-benzaldehyde + Isopropylamine <=> Acetone + Vanillylamine

56592. R51972
   Sulfoacetaldehyde + Vanillylamine <=> Taurine + 4-Hydroxy-3-methoxy-benzaldehyde

56593. R51837
   Succinate semialdehyde + Taurine <=> 4-Aminobutanoate + Sulfoacetaldehyde

56594. R51700
   Succinate semialdehyde + Isopropylamine <=> Acetone + 4-Aminobutanoate

56595. R51678
   Isopropylamine + Benzoyl acetyl-CoA <=> Acetone + beta-Phenylalanoyl-CoA

56596. R48934
   L-Arginine + Benzoyl acetyl-CoA <=> 5-Guanidino-2-oxopentanoate + beta-Phenylalanoyl-CoA

56597. R49079
   2-Oxoglutaramate + beta-Phenylalanoyl-CoA <=> L-Glutamine + Benzoyl acetyl-CoA

56598. R49223
   Hydroxypyruvate + beta-Phenylalanoyl-CoA <=> L-Serine + Benzoyl acetyl-CoA

56599. R49511
   4-Methylthio-2-oxobutanoic acid + beta-Phenylalanoyl-CoA <=> L-Methionine + Benzoyl acetyl-CoA

56600. R49784
   5-Amino-2-oxopentanoic acid + beta-Phenylalanoyl-CoA <=> L-Ornithine + Benzoyl acetyl-CoA

56601. R49930
   Indolepyruvate + beta-Phenylalanoyl-CoA <=> L-Tryptophan + Benzoyl acetyl-CoA

56602. R50068
   Phenylpyruvate + beta-Phenylalanoyl-CoA <=> L-Phenylalanine + Benzoyl acetyl-CoA